Nucleotide Salvage Pathway in Alistipes finegoldii DSM 17242
Subsystem of EMBL GEMs Alistipes finegoldii DSM 17242, a genome-scale metabolic model of Alistipes finegoldii DSM 17242. It holds 84 reactions and 35 genes.
The model file names no subsystems; reactions are grouped by the subsystem or pathway that their identifiers have in BiGG, VMH, KEGG or MetaCyc, so a group may be only a fragment of its pathway.

- AMP + ATP ⇌ 2 ADP in the cytosol. Adenylate kinase (EC 2.7.4.3), encoded by WP_014775089.1.
- AMP + GTP ⇌ ADP + GDP in the cytosol. Adentylate kinase (GTP) (EC 2.7.4.4), encoded by WP_009598274.1 or WP_014775089.1.
- ATP → CAMP + Diphosphate in the cytosol. Adenylate cyclase (EC 4.6.1.1), encoded by WP_014775414.1.
- CAMP + H2O → AMP + H+ in the cytosol. 3',5'-cyclic-nucleotide phosphodiesterase (EC 3.1.4.53), encoded by WP_039940908.1.
- 2 ATP + H+ → P1,P4-Bis(5'-adenosyl) tetraphosphate + Diphosphate in the cytosol. Ap4A synthetase (EC 2.7.7), encoded by WP_014775505.1.
- P1,P4-Bis(5'-adenosyl) tetraphosphate + H2O → 2 ADP + 2 H+ in the cytosol. Ap4A hydrolase (EC 3.6.1.41), no gene assigned.
- ATP + H+ + H2O → ITP + Ammonium in the cytosol. ATP amine hydrolysis (spontaneous) (EC 3.5.4.18), spontaneous (no gene).
- AMP + ITP ⇌ ADP + IDP in the cytosol. Adentylate kinase (ITP), encoded by WP_014775089.1.
- H2O + ITP → H+ + IDP + Phosphate in the cytosol. Nucleoside-triphosphatase (ITP) (EC 3.6.1.5), encoded by WP_009598123.1.
- H2O + ITP → H+ + IMP + Diphosphate in the cytosol. Nucleoside triphosphate pyrophosphorylase (itp) (EC 3.6.1.8), encoded by WP_014775358.1 or WP_014776508.1.
- H2O + IMP → Inosine + Phosphate in the cytosol. 5'-nucleotidase (IMP) (EC 3.1.3.5), encoded by surE [WP_009597616_1].
- Inosine + Phosphate ⇌ Hypoxanthine + Alpha-D-Ribose 1-phosphate in the cytosol. Purine-nucleoside phosphorylase (Inosine) (EC 2.4.2.15), encoded by WP_014776029.1.
- Hypoxanthine + 5-Phospho-alpha-D-ribose 1-diphosphate → IMP + Diphosphate in the cytosol. Hypoxanthine phosphoribosyltransferase (Hypoxanthine) (EC 2.4.2.8), encoded by WP_009598865.1.
- Deoxyinosine + Phosphate ⇌ 2-Deoxy-D-ribose 1-phosphate + Hypoxanthine in the cytosol. Purine-nucleoside phosphorylase (Deoxyinosine) (EC 2.4.2.4), encoded by WP_014776029.1.
- Deoxyadenosine + Phosphate ⇌ 2-Deoxy-D-ribose 1-phosphate + Adenine in the cytosol. Purine-nucleoside phosphorylase (Deoxyadenosine) (EC 2.4.2.1), encoded by WP_014776029.1.
- Deoxyguanosine + Phosphate ⇌ 2-Deoxy-D-ribose 1-phosphate + Guanine in the cytosol. Purine-nucleoside phosphorylase (Deoxyguanosine) (EC 2.4.2.4), encoded by WP_014776029.1.
- Guanine + 5-Phospho-alpha-D-ribose 1-diphosphate → GMP + Diphosphate in the cytosol. Guanine phosphoribosyltransferase (EC 2.4.2.8), encoded by WP_009598865.1.
- ATP + GMP ⇌ ADP + GDP in the cytosol. Guanylate kinase (GMP:ATP) (EC 2.7.4.8), encoded by WP_009598274.1 or WP_014774481.1.
- GMP + H2O → Guanosine + Phosphate in the cytosol. 5'-nucleotidase (GMP) (EC 3.1.3.5), encoded by surE [WP_009597616_1].
- Guanosine + Phosphate ⇌ Guanine + Alpha-D-Ribose 1-phosphate in the cytosol. Purine-nucleoside phosphorylase (Guanosine) (EC 2.4.2.15), encoded by WP_014776029.1.
- Adenosine + Phosphate ⇌ Adenine + Alpha-D-Ribose 1-phosphate in the cytosol. Purine-nucleoside phosphorylase (Adenosine) (EC 2.4.2.1), encoded by WP_014776029.1.
- Adenine + 5-Phospho-alpha-D-ribose 1-diphosphate → AMP + Diphosphate in the cytosol. Adenine phosphoribosyltransferase (EC 2.4.2.8), encoded by WP_009598865.1.
- Phosphate + Xanthosine ⇌ Alpha-D-Ribose 1-phosphate + Xanthine in the cytosol. Purine-nucleoside phosphorylase (Xanthosine) (EC 2.4.2.1), encoded by WP_014776029.1.
- Phosphate + Uridine ⇌ Alpha-D-Ribose 1-phosphate + Uracil in the cytosol. Pyrimidine-nucleoside phosphorylase (uracil) (EC 2.4.2.3), encoded by WP_014776463.1.
- 5-Phospho-alpha-D-ribose 1-diphosphate + Uracil → Diphosphate + UMP in the cytosol. Uracil phosphoribosyltransferase (EC 2.4.2.9), encoded by WP_014775244.1.
- H2O + UMP → Phosphate + Uridine in the cytosol. 5'-nucleotidase (UMP) (EC 3.1.3.5), encoded by surE [WP_009597616_1].
- ATP + Uridine → ADP + H+ + UMP in the cytosol. Uridine kinase  ATPUridine (EC 2.7.1.48), encoded by WP_014775094.1 or udk [WP_014776414_1].
- ATP + UMP ⇌ ADP + UDP in the cytosol. UMP kinase (EC 2.7.4.4), encoded by pyrH [WP_009597522_1] or WP_014775232.1.
- GTP + Uridine → GDP + H+ + UMP in the cytosol. Uridine kinase (GTP:Uridine) (EC 2.7.1.48), encoded by WP_014775094.1 or udk [WP_014776414_1].
- 5-Phospho-alpha-D-ribose 1-diphosphate + Xanthine → Diphosphate + Xanthosine 5'-phosphate in the cytosol. Xanthine phosphoribosyltransferase (EC 2.4.2.8), encoded by WP_009598865.1.
- H2O + Xanthosine 5'-phosphate → Phosphate + Xanthosine in the cytosol. 5'-nucleotidase (XMP) (EC 3.1.3.5), encoded by surE [WP_009597616_1].
- Cytosine + H+ + H2O → Ammonium + Uracil in the cytosol. Cytosine deaminase (EC 3.5.4.1), encoded by WP_014774554.1.
- ATP + CMP ⇌ ADP + CDP in the cytosol. Cytidylate kinase (CMP) (EC 2.7.4.25), encoded by WP_014775232.1.
- CDP + Reduced thioredoxin → DCDP + H2O + Oxidized thioredoxin in the cytosol. Ribonucleoside-diphosphate reductase (CDP) (EC 1.17.4.1), encoded by WP_009596243.1 or PGV62_RS08920 [WP_009596611_1] or WP_009596732.1.
- ATP + DCMP ⇌ ADP + DCDP in the cytosol. Cytidylate kinase (dCMP) (EC 2.7.4.25), encoded by WP_014775232.1.
- 2 GTP → 2 Diphosphate + Cyclic diguanosine monophosphate in the cytosol. Diguanylate cyclase, encoded by porX [WP_009596052_1] or WP_014775434.1.
- GTP + 2 H2O → GMP + 2 H+ + 2 Phosphate in the cytosol. GTP diphosphohydrolase (EC 3.6.1.5), encoded by PGV62_RS07855 [WP_014775480_1].
- GTP + H+ + H2O → Ammonium + XTP in the cytosol. GTP amine hydrolysis (spontaneous), spontaneous (no gene).
- H2O + XTP → H+ + Diphosphate + Xanthosine 5'-phosphate in the cytosol. Nucleoside triphosphate pyrophosphorylase (xtp) (EC 3.6.1.66), encoded by WP_014775358.1.
- H2O + 5-Phosphoguanylyl(3->5)guanosine → 2 GMP + H+ in the cytosol. Linear diguanylate phosphodiesterase, no gene assigned.
- H+ + Malonate semialdehyde + NADPH → 3-Hydroxypropanoate + NADP+ in the cytosol. Malonic semialdehyde reductase (EC 1.1.1.298), encoded by WP_009597204.1.
- ATP + UDP ⇌ ADP + UTP in the cytosol. Nucleoside-diphosphate kinase (ATP:UDP) (EC 2.7.4.6), no gene assigned.
- H2O + UTP → H+ + Diphosphate + UMP in the cytosol. Nucleoside triphosphate pyrophosphorylase (utp) (EC 3.6.1.8), encoded by WP_014776508.1.
- Reduced thioredoxin + UTP → DUTP + H2O + Oxidized thioredoxin in the cytosol. Ribonucleoside triphosphate reductase  UTP (EC 1.17.4.2), encoded by PGV62_RS08920 [WP_009596611_1] or WP_014775888.1.
- DUTP + H2O → DUMP + H+ + Diphosphate in the cytosol. DUTP diphosphatase (EC 3.6.1.23), encoded by WP_014776508.1.
- DUMP + H2O → Deoxyuridine + Phosphate in the cytosol. 5'-nucleotidase (dUMP) (EC 3.1.3.89), encoded by surE [WP_009597616_1].
- ATP + Deoxyuridine → ADP + DUMP + H+ in the cytosol. Deoxyuridine kinase (ATP:Deoxyuridine) (EC 2.7.1.21), encoded by WP_009596798.1.
- DUMP + 5,10-Methylenetetrahydrofolate → 7,8-Dihydrofolate + DTMP in the cytosol. Thymidylate synthase (EC 2.1.1.45), encoded by thyA [WP_009596467_1].
- ATP + DTMP ⇌ ADP + DTDP in the cytosol. DTMP kinase (EC 2.7.4.9), encoded by WP_014776202.1.
- ATP + DTDP ⇌ ADP + DTTP in the cytosol. Nucleoside-diphosphate kinase (ATP:dTDP) (EC 2.7.4.6), no gene assigned.
- DTTP + H2O → DTMP + H+ + Diphosphate in the cytosol. Nucleoside triphosphate pyrophosphorylase (dttp) (EC 3.6.1.19), encoded by WP_014776508.1.
- DTMP + H2O → Phosphate + Thymidine in the cytosol. 5'-nucleotidase (dTMP) (EC 3.1.3.89), encoded by surE [WP_009597616_1].
- ATP + Thymidine → ADP + DTMP + H+ in the cytosol. Thymidine kinase (ATP:thymidine) (EC 2.7.1.21), encoded by WP_009596798.1.
- ATP + DUMP ⇌ ADP + DUDP in the cytosol. Uridylate kinase (dUMP) (EC 2.7.4.9), encoded by pyrH [WP_009597522_1] or WP_014775232.1.
- ATP + H+ + Nicotinate D-ribonucleotide ⇌ Deamino-NAD+ + Diphosphate in the cytosol. Nicotinate-nucleotide adenylyltransferase (EC 2.7.7.18), encoded by WP_009598231.1.
- CMP + H2O → Cytidine + Phosphate in the cytosol. 5'-nucleotidase (CMP) (EC 3.1.3.91), encoded by surE [WP_009597616_1].
- Cytidine + H+ + H2O → Ammonium + Uridine in the cytosol. Cytidine deaminase (EC 3.5.4.5), encoded by WP_009597693.1.
- ATP + Cytidine → ADP + CMP + H+ in the cytosol. ATP:cytidine 5'-phosphotransferase (EC 2.7.1.48), encoded by udk [WP_014776414_1].
- Cytidine + GTP → CMP + GDP + H+ in the cytosol. Cytidine kinase (GTP) (EC 2.7.1.48), encoded by WP_014775094.1 or udk [WP_014776414_1].
- AMP + H2O → Adenosine + Phosphate in the cytosol. 5'-nucleotidase (AMP) (EC 3.1.3.5), encoded by surE [WP_009597616_1].
- Adenosine + ATP → ADP + AMP + H+ in the cytosol. Adenosine kinase (EC 2.7.1.74), encoded by WP_009597464.1 or PGV62_RS13350 [WP_014774372_1] or WP_014775089.1.
- GTP + H2O → GDP + H+ + Phosphate in the cytosol. Nucleoside-triphosphatase (GTP) (EC 3.6.5.6), encoded by WP_009598123.1.
- CTP + H2O → CDP + H+ + Phosphate in the cytosol. Nucleoside-triphosphatase (CTP) (EC 3.6.1.5), encoded by WP_009598123.1.
- GTP + H2O → GMP + H+ + Diphosphate in the cytosol. Nucleoside triphosphate pyrophosphorylase (gtp) (EC 3.6.1.8), encoded by WP_014776508.1.
- CTP + H2O → CMP + H+ + Diphosphate in the cytosol. Nucleoside triphosphate pyrophosphorylase (ctp) (EC 3.6.1.8), encoded by WP_014776508.1.
- ATP + H2O → AMP + H+ + Diphosphate in the cytosol. Nucleoside triphosphate pyrophosphorylase (atp) (EC 3.6.1.8), encoded by WP_014776508.1.
- ADP + Reduced thioredoxin → DADP + H2O + Oxidized thioredoxin in the cytosol. Ribonucleoside-diphosphate reductase (ADP) (EC 1.17.4.1), encoded by WP_009596243.1 or PGV62_RS08920 [WP_009596611_1] or WP_009596732.1.
- ATP + DAMP ⇌ ADP + DADP in the cytosol. Deoxyadenylate kinase (EC 2.7.4.3), encoded by WP_014775089.1 or WP_014775666.1.
- GDP + Reduced thioredoxin → DGDP + H2O + Oxidized thioredoxin in the cytosol. Ribonucleoside-diphosphate reductase (GDP) (EC 1.17.4.1), encoded by WP_009596243.1 or PGV62_RS08920 [WP_009596611_1] or WP_009596732.1.
- ATP + DGMP ⇌ ADP + DGDP in the cytosol. Deoxyguanylate kinase (dGMP:ATP) (EC 2.7.4.8), encoded by WP_009598274.1 or WP_014774481.1.
- Reduced thioredoxin + UDP → DUDP + H2O + Oxidized thioredoxin in the cytosol. Ribonucleoside-diphosphate reductase (UDP) (EC 1.17.4.1), encoded by WP_009596243.1 or PGV62_RS08920 [WP_009596611_1] or WP_009596732.1.
- ATP + Reduced thioredoxin → DATP + H2O + Oxidized thioredoxin in the cytosol. Ribonucleoside triphosphate reductase  ATP (EC 1.17.4.2), encoded by PGV62_RS08920 [WP_009596611_1] or WP_014775888.1.
- DATP + H+ + H2O → DITP + Ammonium in the cytosol. DATP amine hydrolysis (spontaneous), spontaneous (no gene).
- DITP + H2O → DIMP + H+ + Diphosphate in the cytosol. Nucleoside triphosphate pyrophosphorylase (ditp) (EC 3.6.1.66), encoded by WP_014775358.1 or WP_014776508.1.
- DIMP + H2O → Deoxyinosine + Phosphate in the cytosol. 5'-nucleotidase (dIMP), encoded by surE [WP_009597616_1].
- DATP + H2O → DAMP + H+ + Diphosphate in the cytosol. Nucleoside triphosphate pyrophosphorylase (datp) (EC 3.6.1.19), encoded by WP_014776508.1.
- DAMP + H2O → Deoxyadenosine + Phosphate in the cytosol. 5'-nucleotidase (dAMP) (EC 3.1.3.89), encoded by surE [WP_009597616_1].
- GTP + Reduced thioredoxin → DGTP + H2O + Oxidized thioredoxin in the cytosol. Ribonucleoside triphosphate reductase  GTP (EC 1.17.4.2), encoded by PGV62_RS08920 [WP_009596611_1] or WP_014775888.1.
- DGTP + H2O → DGMP + H+ + Diphosphate in the cytosol. Nucleoside triphosphate pyrophosphorylase (dgtp) (EC 3.6.1.19), encoded by WP_014776508.1.
- DGMP + H2O → Deoxyguanosine + Phosphate in the cytosol. 5'-nucleotidase (dGMP) (EC 3.1.3.89), encoded by surE [WP_009597616_1].
- CTP + Reduced thioredoxin → DCTP + H2O + Oxidized thioredoxin in the cytosol. Ribonucleoside triphosphate reductase  CTP (EC 1.17.4.2), encoded by PGV62_RS08920 [WP_009596611_1] or WP_014775888.1.
- DCTP + H2O → DCMP + H+ + Diphosphate in the cytosol. Nucleoside triphosphate pyrophosphorylase (dctp) (EC 3.6.1.65), encoded by WP_014776508.1.
- DCMP + H2O → Deoxycytidine + Phosphate in the cytosol. 5'-nucleotidase (dCMP) (EC 3.1.3.89), encoded by surE [WP_009597616_1].
- Deoxycytidine + H+ + H2O → Deoxyuridine + Ammonium in the cytosol. Deoxycytidine deaminase (EC 3.5.4.5), encoded by WP_009597693.1.

Genes: WP_014775089.1, WP_009598274.1, WP_014775414.1, WP_009597464.1, PGV62_RS13350, WP_009598865.1, WP_014775505.1, WP_014774554.1, WP_009597693.1, udk, WP_014775094.1, WP_014775232.1, WP_014775666.1, WP_014774481.1, porX, WP_014775434.1, WP_014776202.1, WP_009596798.1, WP_014776508.1, PGV62_RS07855, WP_009597204.1, WP_009598231.1, surE, WP_009598123.1, WP_014775358.1, WP_039940908.1, WP_014776029.1, WP_014776463.1, WP_009596243.1, PGV62_RS08920, WP_009596732.1, WP_014775888.1, thyA, pyrH, WP_014775244.1